Lysine metabolism in Comamonas aquatica DA1877
Subsystem of AGORA2 Comamonas aquatica DA1877, a genome-scale metabolic model of Comamonas aquatica DA1877, version 2.01. It holds 8 reactions and 7 genes.

1. 2-Aminoadipate Transaminase, Irreversible (AATAi), EC 2.6.1.39
   L-2-aminoadipate(1-) + 2-Oxoglutarate ⇌ 2-oxoadipate(2-) + L-glutamate  (cytosol)
   Genes: AX13_RS08135

2. N6-(L-1,3-Dicarboxypropyl)-L-lysine:NAD+ oxidoreductase (SACCRPOR)
   H2O + NAD+ + L-saccharopinate(1-) ⇌ L-allysine + L-glutamate + H+ + NADH  (cytosol)
   Genes: AX13_RS00865

3. L-2-Amino-6-oxopimelate conversion to 2,3,4,5-Tetrahydrodipicolinate (spontaneous) (L2A6ODs)
   L-2-Amino-6-oxopimelate → H2O + H+ + 2,3,4,5-Tetrahydrodipicolinate  (cytosol)

4. tetrahydrodipicolinate succinylase (THDPS), EC 2.3.1.117
   H2O + Succinyl-CoA + 2,3,4,5-Tetrahydrodipicolinate → CoA + N-Succinyl-2-L-amino-6-oxoheptanedioate  (cytosol)
   Genes: AX13_RS00285

5. succinyl-diaminopimelate desuccinylase (SDPDS), EC 3.5.1.18
   H2O + N-Succinyl-LL-2,6-diaminoheptanedioate → LL-2,6-Diaminoheptanedioate + Succinate  (cytosol)
   Genes: AX13_RS00295

6. diaminopimelate epimerase (DAPE), EC 5.1.1.7
   LL-2,6-Diaminoheptanedioate ⇌ meso-2,6-Diaminoheptanedioate  (cytosol)
   Genes: AX13_RS05060

7. diaminopimelate decarboxylase (DAPDC), EC 4.1.1.20
   meso-2,6-Diaminoheptanedioate + H+ → CO2 + L-lysine  (cytosol)
   Genes: AX13_RS11000

8. lysine decarboxylase (LYSDC), EC 4.1.1.18
   H+ + L-lysine → 1,5-Diaminopentane + CO2  (cytosol)
   Genes: AX13_RS16250